One subsystem of SRR9220650.asm1 (Gibbons-Lab/2021_microbiome_course_data), a genome-scale metabolic model of an organism or community that the file does not name: 26 reactions and 34 genes.
The model file names no subsystems; reactions are grouped by the subsystem or pathway that their identifiers have in BiGG, VMH, KEGG or MetaCyc, so a group may be only a fragment of its pathway.

1. 4-(2-Aminoethyl)-1,2-benzenediol:oxygen oxidoreductase(deaminating)(flavin-containing), EC 1.4.3.21, 1.4.3.4, 1.4.9.2, 1.4.99.4
   Dopamine + H2O + O2 → 3,4-Dihydroxyphenylacetaldehyde + Hydrogen peroxide + Ammonium  (periplasm)

2. Allantoinase, EC 3.5.2.5
   Allantoin + H2O → Allantoate + H+  (cytosol)
   Genes: k141_113_95 or k141_48_10

3. Allantoate amidinohydrolase
   Allantoate + H2O + 2 H+ → CO2 + Ammonium + S-ureidoglycine  (cytosol)
   Genes: k141_48_14

4. Ureidoglycine aminohydrolase
   H2O + S-ureidoglycine → Ammonium + (-)-Ureidoglycolate  (cytosol)
   Genes: k141_48_13

5. Ureidoglycolate hydrolase, EC 3.5.1.116, 3.5.3.19
   H2O + 2 H+ + (-)-Ureidoglycolate → CO2 + Glyoxylate + 2 Ammonium  (cytosol)
   Genes: k141_48_4

6. Carbamate kinase, EC 2.7.2.2
   ATP + CO2 + Ammonium ⇌ ADP + Carbamoyl phosphate + 2 H+  (cytosol)
   Genes: k141_105_162 or k141_107_31 or k141_113_94 or k141_48_19

7. Cyanate aminohydrolase, EC 4.2.1.104
   Cyanate + 3 H+ + Bicarbonate → 2 CO2 + Ammonium  (cytosol)

8. Carboxylic acid dissociation
   CO2 + H2O ⇌ Carbonic acid  (cytosol)
   Genes: k141_146_212

9. NADH:flavorubredoxin oxidoreductase, EC 1.7.1.14
   H+ + NADH + 2 Nitric oxide → H2O + Nitrous oxide + NAD+  (cytosol)
   Genes: k141_113_266 and k141_113_267

10. Nitrate reductase (Ubiquinol-8)
   Nitrate [periplasm] + Ubiquinol-8 [cytosol] → H2O [periplasm] + Nitrite [periplasm] + Ubiquinone-8 [cytosol]
   Genes: (k141_141_28 and k141_141_31 and k141_141_32) or (k141_141_28 and k141_141_29 and k141_141_30 and k141_141_31 and k141_141_32)

11. Nitrite Reductase (Ubiquinole-8, periplasm)
   2 H+ [periplasm] + Nitrite [periplasm] + 3 Ubiquinol-8 [cytosol] → 2 H2O [periplasm] + Ammonium [periplasm] + 3 Ubiquinone-8 [cytosol]
   Genes: (k141_152_61 and k141_152_62 and k141_152_64) or (k141_152_61 and k141_152_62 and k141_152_63 and k141_152_64)

12. Nitrite Reductase (Menaquinole-8, periplasm)
   2 H+ [periplasm] + 3 Menaquinol 8 [cytosol] + Nitrite [periplasm] → 2 H2O [periplasm] + 3 Menaquinone 8 [cytosol] + Ammonium [periplasm]
   Genes: (k141_152_61 and k141_152_62 and k141_152_64) or (k141_152_61 and k141_152_62 and k141_152_63 and k141_152_64)

13. Nitrate reductase (Menaquinol-8) (periplasm), EC 1.7.99.4
   Menaquinol 8 [cytosol] + Nitrate [periplasm] → H2O [periplasm] + Menaquinone 8 [cytosol] + Nitrite [periplasm]
   Genes: (k141_141_28 and k141_141_31 and k141_141_32) or (k141_141_27 and k141_141_28 and k141_141_31 and k141_141_32)

14. Nitric oxide dioxygenase, EC 1.14.12.17
   NADH + 2 Nitric oxide + 2 O2 → H+ + NAD+ + 2 Nitrate  (cytosol)
   Genes: k141_79_280

15. Ferredoxin-nitrate reductase, EC 1.7.7.2
   2 Reduced ferredoxin + 2 H+ + Nitrate → 2 Oxidized ferredoxin + H2O + Nitrite  (cytosol)
   Genes: k141_77_718

16. Nitrite Reductase (NADPH), EC 1.7.1.4
   5 H+ + 3 NADPH + Nitrite → 2 H2O + 3 NADP+ + Ammonium  (cytosol)
   Genes: k141_64_156

17. Nitrite reductase (NADH)
   4 H+ + 3 NADH + Nitrite → H2O + 3 NAD+ + Ammonium hydroxide  (cytosol)
   Genes: k141_64_156

18. Nitrite reductase (NADPH), EC 1.7.1.4
   4 H+ + 3 NADPH + Nitrite → H2O + 3 NADP+ + Ammonium hydroxide  (cytosol)
   Genes: k141_64_156

19. Nitrate reductase (NADH), EC 1.7.1.1, 1.7.1.2
   H+ + NADH + Nitrate → H2O + NAD+ + Nitrite  (cytosol)
   Genes: k141_113_216 or k141_142_47

20. Nitrate reductase (Cytochrome c) periplasmic
   2 Ferrocytochrome C [cytosol] + 4 H+ [cytosol] + Nitrate [cytosol] → 2 Ferricytochrome c [cytosol] + H2O [cytosol] + 2 H+ [periplasm] + Nitrite [cytosol]
   Genes: (k141_77_460 and k141_77_461) or (k141_77_460 and k141_77_461 and k141_77_463)

21. Nitric oxide dioxygenase, EC 1.14.12.17
   NADPH + 2 Nitric oxide + 2 O2 → H+ + NADP+ + 2 Nitrate  (cytosol)
   Genes: k141_79_280

22. Tyramine:oxygen oxidoreductase(deaminating)(flavin-containing) (periplasm), EC 1.4.3.21, 1.4.3.22, 1.4.3.4, 1.4.9.2, 1.4.99.4
   H2O + O2 + Tyramine → 4-Hydroxyphenylacetaldehyde + Hydrogen peroxide + Ammonium  (periplasm)

23. Urea carboxylase, EC 6.3.4.6
   ATP + Bicarbonate + Urea ⇌ ADP + Allophanate + H+ + Phosphate  (cytosol)
   Genes: k141_48_175

24. Allophanate hydrolase, EC 3.5.1.54
   Allophanate + H2O + 3 H+ → 2 CO2 + 2 Ammonium  (cytosol)
   Genes: k141_48_174 or k141_48_175 or (k141_48_174 and k141_48_175)

25. Glutamate dehydrogenase (NAD), EC 1.4.1.2, 1.4.1.3, 1.4.1.4
   L-Glutamate + H2O + NAD+ ⇌ 2-Oxoglutarate + 2 H+ + NADH + Ammonia  (cytosol)
   Genes: k141_142_262

26. L-glutamate ferredoxin oxidoreductase, EC 1.4.7.1
   2-Oxoglutarate + 2 Reduced ferredoxin + L-Glutamine + 2 H+ → 2 Oxidized ferredoxin + 2 L-Glutamate  (cytosol)
   Genes: k141_28_58

Subsystem: Nitrogen metabolism